EMBL GEMs Fusobacterium perfoetens ATCC 29250: Nucleotides
Organism: Fusobacterium perfoetens ATCC 29250
3 reactions and 1 gene.
The model file names no subsystems; reactions are grouped by the subsystem or pathway that their identifiers have in BiGG, VMH, KEGG or MetaCyc, so a group may be only a fragment of its pathway.

- DAMP + DATP ⇌ 2 DADP in the cytosol. Adenylate kinase (d form), encoded by T364_RS0105755 [WP_027128729_1].
- CMP + CTP ⇌ 2 CDP in the cytosol. Adenylate kinase, encoded by T364_RS0105755 [WP_027128729_1].
- CTP + DCMP ⇌ CDP + DCDP in the cytosol. Adenylate kinase, encoded by T364_RS0105755 [WP_027128729_1].